One subsystem of Bacillus_sp._bc15_proteins_newids (pranjan77/syncom_tests), a genome-scale metabolic model of Bacillus sp. bc15: 11 reactions and 14 genes.
The model file names no subsystems; reactions are grouped by the subsystem or pathway that their identifiers have in BiGG, VMH, KEGG or MetaCyc, so a group may be only a fragment of its pathway.

reaction | equation | compartment | EC | gene rule | PMID
D-alanine-D-alanine ligase (reversible) | 2 D-Alanine + ATP <=> ADP + D-Alanyl-D-alanine + H+ + Phosphate | cytosol | 6.3.2.4 | Bacillus_sp__bc15_BUA87_RS04335 or Bacillus_sp__bc15_BUA87_RS24190 | -
UDP-N-acetylmuramoyl-L-alanyl-D-glutamyl-meso-2,6-diaminopimeloyl-D-alanyl-D-alanine synthetase | D-Alanyl-D-alanine + ATP + UDP-N-acetylmuramoyl-L-alanyl-D-gamma-glutamyl-meso-2,6-diaminopimelate => ADP + H+ + Phosphate + UDP-N-acetylmuramoyl-L-alanyl-D-glutamyl-meso-2,6-diaminopimeloyl-D-alanyl-D-alanine | cytosol | 6.3.2.10 | Bacillus_sp__bc15_BUA87_RS24185 | -
Phospho-N-acetylmuramoyl-pentapeptide-transferase (meso-2,6-diaminopimelate) | Undecaprenyl phosphate + UDP-N-acetylmuramoyl-L-alanyl-D-glutamyl-meso-2,6-diaminopimeloyl-D-alanyl-D-alanine => Undecaprenyl-diphospho-N-acetylmuramoyl-L-alanyl-D-glutamyl-meso-2,6-diaminopimeloyl-D-alanyl-D-alanine + UMP | cytosol | 2.7.8.13 | Bacillus_sp__bc15_BUA87_RS20190 | -
UDP-N-acetylglucosamine-N-acetylmuramyl-(pentapeptide)pyrophosphoryl-undecaprenol N-acetylglucosamine transferase | UDP-N-acetyl-D-glucosamine + Undecaprenyl-diphospho-N-acetylmuramoyl-L-alanyl-D-glutamyl-meso-2,6-diaminopimeloyl-D-alanyl-D-alanine => H+ + Undecaprenyl-diphospho-N-acetylmuramoyl-(N-acetylglucosamine)-L-ala-D-glu-meso-2,6-diaminopimeloyl-D-ala-D-ala + UDP | cytosol | 2.4.1.227 | Bacillus_sp__bc15_BUA87_RS16170 or Bacillus_sp__bc15_BUA87_RS20175 | -
Fatty-acid-CoA ligase (decanoate transport via vectoral Co-A coupling) | ATP [cytosol] + Coenzyme A [cytosol] + Decanoate (n-C10:0) [periplasm] + H+ [periplasm] => AMP [cytosol] + Decanoyl-CoA (n-C10:0CoA) [cytosol] + H+ [cytosol] + Diphosphate [cytosol] | several | - | Bacillus_sp__bc15_BUA87_RS01280 or Bacillus_sp__bc15_BUA87_RS12970 | -
UTP-glucose-1-phosphate uridylyltransferase (irreversible) | D-Glucose 1-phosphate + H+ + UTP => Diphosphate + UDPglucose | cytosol | 2.7.7.64, 2.7.7.9 | Bacillus_sp__bc15_BUA87_RS21985 | -
Glutamate racemase | D-Glutamate <=> L-Glutamate | cytosol | 5.1.1.3 | Bacillus_sp__bc15_BUA87_RS18640 or Bacillus_sp__bc15_BUA87_RS25620 | -
Mannose-1-phosphate guanylyltransferase (GDP) | GDP + H+ + D-Mannose 1-phosphate => GDP-D-mannose + Phosphate | cytosol | 2.7.7.22 | Bacillus_sp__bc15_BUA87_RS14330 | -
UDP-N-acetylglucosamine diphosphorylase | N-Acetyl-D-glucosamine 1-phosphate + H+ + UTP => Diphosphate + UDP-N-acetyl-D-glucosamine | cytosol | 2.7.7.23 | Bacillus_sp__bc15_BUA87_RS27880 | -
Undecaprenyl-diphosphatase (periplasm) | H2O + Undecaprenyl diphosphate => H+ + Phosphate + Undecaprenyl phosphate | extracellular space | - | Bacillus_sp__bc15_BUA87_RS05065 | -
Undecaprenyl phosphate transport (external to cytoplasm) | Undecaprenyl phosphate [extracellular space] => Undecaprenyl phosphate [cytosol] | several | - | - | -

Subsystem: Cell Envelope Biosynthesis